Carbohydrates and related molecules in an organism or community that the file does not name
Subsystem of GCF_964251295.1 (pascalaldo/bigg_models_data), a genome-scale metabolic model of an organism or community that the file does not name. It holds 8 reactions and 8 genes.
The model file names no subsystems; reactions are grouped by the subsystem or pathway that their identifiers have in BiGG, VMH, KEGG or MetaCyc, so a group may be only a fragment of its pathway.

1. Arabinose reductase, EC 1.1.1.2, 1.1.1.21
   L-Arabinose + H+ + NADPH <-> L Arabinitol + NADP+  (cytosol)
   Genes: CLOINNGCF_964251295_07640

2. Beta glucosidase  cellobiose, EC 3.2.1.21, 3.2.1.74
   Cellobiose + H2O -> 2 D-Glucose  (extracellular space)
   Genes: CLOINNGCF_964251295_10390 or CLOINNGCF_964251295_19610

3. Beta glucosidase  methyl alpha D glucoside, EC 3.2.1.21
   H2O + Alpha Methyl D glucoside -> D-Glucose + Methanol  (extracellular space)
   Genes: CLOINNGCF_964251295_10390

4. Beta glucosidase, EC 3.2.1.21
   H2O + Beta Methylglucoside -> D-Glucose + Methanol  (extracellular space)
   Genes: CLOINNGCF_964251295_10390

5. Glyoxalate carboligase, EC 4.1.1.47
   2 Glyoxylate + H+ -> 2 Hydroxy 3 oxopropanoate + CO2  (cytosol)

6. 2 hydroxy 3 oxopropionate reductase  NAD, EC 1.1.1.60
   (R)-Glycerate + NAD+ <-> 2 Hydroxy 3 oxopropanoate + H+ + NADH  (cytosol)
   Genes: CLOINNGCF_964251295_20710

7. B phosphoglucomutase, EC 5.4.2.6
   Beta D glucose 6 phosphate <-> Beta D Glucose 1 phosphate  (cytosol)
   Genes: CLOINNGCF_964251295_10425

8. Salicin 6 phosphate glucohydrolase, EC 3.2.1.86
   H2O + Salicin 6-phosphate -> 2 Hydroxymethyl phenol + D-Glucose 6-phosphate  (cytosol)
   Genes: CLOINNGCF_964251295_10810 or CLOINNGCF_964251295_16100 or CLOINNGCF_964251295_18255 or (CLOINNGCF_964251295_10810 and CLOINNGCF_964251295_16100)

Genes: CLOINNGCF_964251295_07640, CLOINNGCF_964251295_10390, CLOINNGCF_964251295_19610, CLOINNGCF_964251295_20710, CLOINNGCF_964251295_10425, CLOINNGCF_964251295_10810, CLOINNGCF_964251295_16100, CLOINNGCF_964251295_18255